One subsystem of Automatically generated model for Zebrafish-Brain-wt - Zebrafish-Brain-wt (SimonLammmm/ad-pd-retinoid), a genome-scale metabolic model of an organism or community that the file does not name: 4 reactions.
The model file names no subsystems; reactions are grouped by the subsystem or pathway that their identifiers have in BiGG, VMH, KEGG or MetaCyc, so a group may be only a fragment of its pathway.

1. NAD+ phosphohydrolase [peroxisome], EC 3.6.1.22
   H2O + NAD+ -> AMP + NMN  (peroxisomal matrix)

2. NADPH:NAD+ oxidoreductase [mitochondrial inner membrane], EC 1.6.1.2
   NAD+ [mitochondrial matrix] + NADPH [mitochondrial matrix] + H+ [cytoplasm] -> NADH [mitochondrial matrix] + NADP+ [mitochondrial matrix] + H+ [mitochondrial matrix]

3. ATP:nicotinamide-nucleotide adenylyltransferase [cytosol], EC 2.7.7.1
   ATP + H+ + NMN <-> NAD+ + Diphosphate  (cytoplasm)

4. Nicotinate D-ribonucleotide:diphosphate phosphoribosyltransferase [cytosol], EC 2.4.2.11
   Diphosphate + Nicotinate D-ribonucleotide <-> 5-Phospho-alpha-D-ribose 1-diphosphate + Nicotinate  (cytoplasm)

Subsystem: Nicotinate and nicotinamide metabolism